Citrate cycle (TCA cycle) - Escherichia coli O145:H28 RM13514 (EHEC)
KEGG pathway ecoo00020
Organism: Escherichia coli O145:H28 RM13514 (EHEC) (Prokaryotes > Bacteria > Enterobacteria > Escherichia)
Projected from a reference pathway through KEGG orthologs, so not all of it need apply to this organism.
Class: Metabolism > Carbohydrate metabolism

## Citrate cycle (TCA cycle, Krebs cycle) (module M00009, complete in this genome)
1. Acetyl-CoA + Oxaloacetate <=> Citrate. Citrate + CoA <=> Acetyl-CoA + H2O + Oxaloacetate (R00351, EC 2.3.3.1, 2.3.3.5). Catalysed by citrate synthase: gltA (ECRM13514_0731); 2-methylcitrate synthase: prpC (ECRM13514_0518).
2. Citrate <=> Isocitrate. Citrate <=> cis-Aconitate + H2O (R01325, EC 4.2.1.3). Catalysed by aconitate hydratase 2 / 2-methylisocitrate dehydratase: acnB (ECRM13514_0120); aconitate hydratase A / 2-methylisocitrate dehydratase: acnA (ECRM13514_1695). Then: Isocitrate <=> cis-Aconitate + H2O (R01900, EC 4.2.1.3). Catalysed by aconitate hydratase 2 / 2-methylisocitrate dehydratase: acnB; aconitate hydratase A / 2-methylisocitrate dehydratase: acnA. Alternatively: Citrate <=> Isocitrate (R01324, EC 4.2.1.3). Catalysed by aconitate hydratase 2 / 2-methylisocitrate dehydratase: acnB; aconitate hydratase A / 2-methylisocitrate dehydratase: acnA.
3. Isocitrate => 2-Oxoglutarate. Isocitrate + NADP+ <=> Oxalosuccinate + NADPH + H+ (R01899, EC 1.1.1.42). Catalysed by isocitrate dehydrogenase: icdA (ECRM13514_1510). Then: Oxalosuccinate <=> 2-Oxoglutarate + CO2 (R00268, EC 1.1.1.42). Catalysed by isocitrate dehydrogenase: icdA. Alternatively: Isocitrate + NADP+ <=> 2-Oxoglutarate + CO2 + NADPH + H+ (R00267, EC 1.1.1.42). Catalysed by isocitrate dehydrogenase: icdA.
4. 2-Oxoglutarate + Enzyme N6-(lipoyl)lysine => [Dihydrolipoyllysine-residue succinyltransferase] S-succinyldihydrolipoyllysine. 2-Oxoglutarate + Thiamin diphosphate <=> 3-Carboxy-1-hydroxypropyl-ThPP + CO2 (R00621, EC 1.2.4.2). Catalysed by 2-oxoglutarate dehydrogenase E1 component: sucA (ECRM13514_0739). Then: 3-Carboxy-1-hydroxypropyl-ThPP + Enzyme N6-(lipoyl)lysine <=> [Dihydrolipoyllysine-residue succinyltransferase] S-succinyldihydrolipoyllysine + Thiamin diphosphate (R03316, EC 1.2.4.2). Catalysed by 2-oxoglutarate dehydrogenase E1 component: sucA. Alternatively: 2-Oxoglutarate + Enzyme N6-(lipoyl)lysine <=> [Dihydrolipoyllysine-residue succinyltransferase] S-succinyldihydrolipoyllysine + CO2 (R01700, EC 1.2.4.2). Catalysed by 2-oxoglutarate dehydrogenase E1 component: sucA.
5. [Dihydrolipoyllysine-residue succinyltransferase] S-succinyldihydrolipoyllysine <=> Succinyl-CoA + Enzyme N6-(dihydrolipoyl)lysine. Succinyl-CoA + Enzyme N6-(dihydrolipoyl)lysine <=> CoA + [Dihydrolipoyllysine-residue succinyltransferase] S-succinyldihydrolipoyllysine (R02570, EC 2.3.1.61). Catalysed by 2-oxoglutarate dehydrogenase E2 component (dihydrolipoamide succinyltransferase): sucB (ECRM13514_0740).
6. Enzyme N6-(dihydrolipoyl)lysine <=> Enzyme N6-(lipoyl)lysine. Enzyme N6-(dihydrolipoyl)lysine + NAD+ <=> Enzyme N6-(lipoyl)lysine + NADH + H+ (R07618, EC 1.8.1.4). Catalysed by dihydrolipoyl dehydrogenase: lpdA (ECRM13514_0118).
7. Succinyl-CoA <=> Succinate. ATP + Succinate + CoA <=> ADP + Orthophosphate + Succinyl-CoA (R00405, EC 6.2.1.5). Catalysed by succinyl-CoA synthetase alpha subunit: sucD (ECRM13514_0742); succinyl-CoA synthetase beta subunit: sucC (ECRM13514_0741).
8. Succinate <=> Fumarate. Quinone + Succinate <=> Hydroquinone + Fumarate (R02164, EC 1.3.5.1). Catalysed by succinate dehydrogenase flavoprotein subunit: sdhA (ECRM13514_0736); succinate dehydrogenase iron-sulfur subunit: sdhB (ECRM13514_0737); succinate dehydrogenase cytochrome b subunit: sdhC (ECRM13514_0734); succinate dehydrogenase membrane anchor subunit: sdhD (ECRM13514_0735); succinate dehydrogenase flavoprotein subunit: frdA (ECRM13514_5420); succinate dehydrogenase iron-sulfur subunit: frdB (ECRM13514_5419); succinate dehydrogenase subunit C: frdC (ECRM13514_5418); succinate dehydrogenase subunit D: frdD (ECRM13514_5417).
9. Fumarate <=> (S)-Malate. (S)-Malate <=> Fumarate + H2O (R01082, EC 4.2.1.2). Catalysed by fumarate hydratase D: ECRM13514_2171; fumarate hydratase, class I: ECRM13514_0746, fumA (ECRM13514_2104), fumB (ECRM13514_5337); fumarate hydratase, class II: fumC (ECRM13514_2103); fumarate hydratase E: yggD (ECRM13514_3812).
10. (S)-Malate => Oxaloacetate. (S)-Malate + NAD+ <=> Oxaloacetate + NADH + H+ (R00342, EC 1.1.1.37). Catalysed by malate dehydrogenase: mdh (ECRM13514_4189). Alternatively: (S)-Malate + Quinone <=> Oxaloacetate + Hydroquinone (R00361, EC 1.1.5.4). Catalysed by malate dehydrogenase (quinone): yojH (ECRM13514_2972).

## Pyruvate oxidation, pyruvate => acetyl-CoA (module M00307, complete in this genome)
1. Pyruvate + Thiamin diphosphate => 2-(alpha-Hydroxyethyl)thiamine diphosphate. Pyruvate + Thiamin diphosphate <=> 2-(alpha-Hydroxyethyl)thiamine diphosphate + CO2 (R00014, EC 1.2.4.1). Catalysed by pyruvate dehydrogenase E1 component: aceE (ECRM13514_0116).
2. 2-(alpha-Hydroxyethyl)thiamine diphosphate + Enzyme N6-(lipoyl)lysine <=> [Dihydrolipoyllysine-residue acetyltransferase] S-acetyldihydrolipoyllysine + Thiamin diphosphate (R03270, EC 1.2.4.1). Catalysed by pyruvate dehydrogenase E1 component: aceE.
3. [Dihydrolipoyllysine-residue acetyltransferase] S-acetyldihydrolipoyllysine <=> Acetyl-CoA + Enzyme N6-(dihydrolipoyl)lysine. Acetyl-CoA + Enzyme N6-(dihydrolipoyl)lysine <=> CoA + [Dihydrolipoyllysine-residue acetyltransferase] S-acetyldihydrolipoyllysine (R02569, EC 2.3.1.12). Catalysed by pyruvate dehydrogenase E2 component (dihydrolipoyllysine-residue acetyltransferase): aceF (ECRM13514_0117).
* Alternative to steps 1-3: Pyruvate => Acetyl-CoA. Pyruvate + CoA + NAD+ <=> Acetyl-CoA + CO2 + NADH + H+ (R00209, EC 1.2.1.104). Catalysed by pyruvate dehydrogenase E1 component: aceE; dihydrolipoyl dehydrogenase: lpdA; pyruvate dehydrogenase E2 component (dihydrolipoyllysine-residue acetyltransferase): aceF. Alternatively: 2 Reduced ferredoxin + Acetyl-CoA + CO2 + 2 H+ <=> 2 Oxidized ferredoxin + Pyruvate + CoA (R01196, EC 1.2.7.1). Catalysed by pyruvate-ferredoxin/flavodoxin oxidoreductase: ydbK (ECRM13514_2010). Alternatively: Pyruvate + CoA + Oxidized flavodoxin <=> Acetyl-CoA + CO2 + Reduced flavodoxin (R10866, EC 1.2.8.1). Catalysed by pyruvate-ferredoxin/flavodoxin oxidoreductase: ydbK.
4. Enzyme N6-(dihydrolipoyl)lysine <=> Enzyme N6-(lipoyl)lysine. Reaction R07618 (lpdA), as in step 6 of module M00009.

## Further reactions
* Oxaloacetate => Phosphoenolpyruvate. ATP + Oxaloacetate <=> ADP + Phosphoenolpyruvate + CO2 (R00341, EC 4.1.1.49). Catalysed by phosphoenolpyruvate carboxykinase (ATP): pckA (ECRM13514_4348).

## Modules complete in this genome
* Citrate cycle, first carbon oxidation, oxaloacetate => 2-oxoglutarate (M00010)
* Citrate cycle, second carbon oxidation, 2-oxoglutarate => oxaloacetate (M00011)
* Gluconeogenesis, oxaloacetate => fructose-6P (M00003)
* Citrate cycle (TCA cycle, Krebs cycle) (M00009)
* Pyruvate oxidation, pyruvate => acetyl-CoA (M00307)
* Methylcitrate cycle (M00982)
